AGORA2 Enterococcus faecalis B2670: Exchange/demand reaction
Organism: Enterococcus faecalis B2670
180 reactions and 125 genes.

1. Demand for ATP, Cytosolic (DM_atp_c_)
   ATP + H2O → ADP + H+ + phosphate  (cytosol)
   MetaNetX MNXR892

2. DNA replication (dreplication)
   → DNA replication  (cytosol)
   Genes: SOG_RS10265 and (SOG_RS20075 or SOG_RS20860 or SOG_RS05300 or SOG_RS20015 or SOG_RS19935 or SOG_RS04260) and (SOG_RS13025 or SOG_RS08945 or SOG_RS06935) and SOG_RS10205 and SOG_RS14285 and SOG_RS10575 and SOG_RS06200 and SOG_RS04225 and SOG_RS10730 and SOG_RS15670 and SOG_RS15580 and SOG_RS04245 and SOG_RS06195 and SOG_RS04250 and SOG_RS17655 and SOG_RS10570 and SOG_RS10125 and unknown gene and SOG_RS10210 and unknown gene and SOG_RS17520 and SOG_RS07725 and SOG_RS04230

3. Protein biosynthesis (pbiosynthesis)
   → Protein biosynthesis  (cytosol)
   Genes: SOG_RS05010 and SOG_RS12235 and SOG_RS07360 and (SOG_RS15205 or SOG_RS13505) and SOG_RS14400 and (SOG_RS05545 or SOG_RS07745 or SOG_RS20395) and SOG_RS04995 and SOG_RS08430 and SOG_RS05260 and SOG_RS06220 and SOG_RS04430 and SOG_RS07090 and SOG_RS09445 and SOG_RS17395 and SOG_RS16045 and (SOG_RS05555 or SOG_RS16035 or SOG_RS15440 or SOG_RS18000) and SOG_RS06215 and SOG_RS05015 and SOG_RS05000 and SOG_RS04265 and SOG_RS17645 and SOG_RS18125 and SOG_RS05045 and SOG_RS05035 and SOG_RS04255 and SOG_RS04930 and SOG_RS08155 and SOG_RS05085 and SOG_RS05235 and SOG_RS07165 and SOG_RS06210 and SOG_RS13940 and SOG_RS08160 and SOG_RS05020 and SOG_RS15370 and SOG_RS14270 and SOG_RS07350 and SOG_RS05025 and SOG_RS06565 and unknown gene and SOG_RS04990 and SOG_RS12240 and SOG_RS04960 and SOG_RS14065 and SOG_RS14100 and SOG_RS04275 and SOG_RS16400 and SOG_RS04985 and SOG_RS07520 and SOG_RS05055 and SOG_RS14095 and SOG_RS04965 and SOG_RS15375 and SOG_RS10950 and SOG_RS17370 and SOG_RS14140 and SOG_RS05050 and SOG_RS04935 and SOG_RS04980 and (SOG_RS05760 or SOG_RS11160) and SOG_RS04420 and SOG_RS04970 and SOG_RS05005 and SOG_RS04220 and SOG_RS17610 and SOG_RS05100 and SOG_RS05090 and SOG_RS15380 and SOG_RS18120 and SOG_RS07095 and (SOG_RS04005 or SOG_RS04670) and (SOG_RS05030 or SOG_RS17995 or SOG_RS05540) and SOG_RS05040 and SOG_RS05080 and SOG_RS05060 and SOG_RS11900 and SOG_RS04975

4. RNA transcription (rtranscription)
   → RNA transcription  (cytosol)
   Genes: unknown gene and SOG_RS08540 and SOG_RS04215 and SOG_RS11905 and SOG_RS08895 and unknown gene and SOG_RS17525 and SOG_RS05095 and SOG_RS10300 and SOG_RS18150 and SOG_RS10130 and SOG_RS18155 and SOG_RS08535

Boundary reactions, cytosol, leaves the system: 2-(Hydroxymethyl)phenol; 4-Hydroxy-benzyl alcohol; 5-deoxyribose; 5-Methylthio-D-ribose; glycolaldehyde; Hydroquinone; Sodium; teichuronic acid (GlcA + GalNac, 45 repeating unit).

Boundary reactions, cytosol, both ways: 4,5-dihydroxy-2,3-pentanedione; Produced biomass; Peptidoglycan polymer (n-1 subunits).

Boundary reactions, extracellular space, both ways: 1,5-Diaminopentane; 2-Oxobutanoate; L-dopa; 4-Aminobenzoate; 4-Amino-5-hydroxymethyl-2-methylpyrimidine; 5-Fluorouracil; 5-Methyltetrahydrofolate; 7-Aminoclonazepam; Acetate; Acetaldehyde; N-acetyl-D-glucosamine; (R)-Acetoin; Adenine; Adenosine; Adenosylcobalamin; L-alanine; L-alanyl-L-aspartate; L-alanyl-L-glutamine; L-alanyl-L-glutamate; L-alanylglycine; L-alanyl-L-histidine; L-alanyl-L-leucine; L-alanyl-L-threonine; Allantoin; 7-Amino Nitrozepam; L-arabinose; Arbutin; L-arginine; Arsenobetaine; L-asparagine; L-aspartate; Biotin; calcium(2+); Cob(I)alamin; Cob(II)alamin; Cadmium; cellobiose; L-cysteinylglycine; Chloramphenicol; Choline; Choline sulfate; Citrate; Chloride; Carbon dioxide; Co2+; L-Carnitine; cytosine; crotonobetaine; Cu2+; L-cysteine; Clonazepam; Gemcitabine; 2,2-Difluorodeoxyuridine; Dopamine; 2-deoxy-D-ribose; Ethanolamine; Ethanol; 5-Fluorocytosine; Fe2+; Fe3+; Ferrichrome; Folate; Formate; D-Fructose; D-Galactose; galactitol; D-Glucosamine; gamma-butyrobetaine; D-glucose; D-gluconate; L-glutamine; L-glutamate; Glycine; Glycyl-L-asparagine; Glycyl-L-aspartate; glycine betaine; Glycerol; Gly-Cys; Glycyl-L-glutamine; Glycyl-L-glutamate; Glycylleucine; Glycyl-L-methionine; Glycylphenylalanine; Glycylproline; Glycyl-L-tyrosine; Guanine; proton; Water; Hydrogen sulfide; Hg2+; L-histidine; Hypoxanthine; L-isoleucine; potassium; Kestose (2 fru, 1 glc inulin-type fructo-oligosaccharide); Kestopentaose (4 fru, 1 glc inulin-type fructo-oligosaccharide); Kestotetraose (3 fru, 1 glc inulin-type fructo-oligosaccharide); L-lactate; Lactulose; Lactose; L-leucine; L-lysine; L-malate; Maltose; Maltohexaose; maltotriose; D-Mannose; D-Methionine; L-methionine; L-methionyl-L-alanine; L-methionine-R-sulfoxide; L-Methionine Sulfoxide; magnesium; Mn2+; D-Mannitol; Menaquinone 7; Menaquinone 8; Sodium; Nicotinate; Nitrosochloramphenicol; Ammonium; NMN; Nitrite; Nitrate; Nitrazepam, Benzalin, Neozepam; O2; Ornithine; Lead; L-phenylalanine; Protoheme; hydrogenphosphate; (R)-Pantothenate; Diphosphate; L-proline; Putrescine; Pyridoxamine; Pyridoxal; Pyridoxine; Pyruvate; Ubiquinone-8; R406; R788 (Fostamatinib); D-ribose; Riboflavin; Salicin; D-glucitol; L-serine; sulfate; Spermidine; Succinate.

Boundary reactions, extracellular space, both ways: Sucrose; 5,6,7,8-Tetrahydrofolate; Thiamin; L-threonine; trimethylamine; Trimethylamine N-oxide; Trehalose; L-tryptophan; Tyramine; L-tyrosine; uracil; Urea; L-valine; Xanthine; Zinc.